One subsystem of AGORA2 Escherichia coli 93 0055, a genome-scale metabolic model of Escherichia coli 93 0055, version 2.01: 209 reactions and 78 genes (part 2 of 2).

106. isotetradecanoyl-1-acylglycerol-3-phosphate O-acyltransferase, EC 2.3.1.51
   1-isotetradecanoyl-sn-glycerol 3-phosphate (12-methyl-tridecanoyl, iso-C14) + fa1coa,Iso-C14:0 CoA Isotetradecanoyl-CoA -> Coenzyme A + proton + 1,2-diisotetradecanoyl-sn-glycerol 3-phosphate (12-methyl-tridecanoyl, iso-C14)  (cytosol)
   Genes: WP_000965712.1 or BE32_RS07700 or WP_001412666.1
   MetaNetX MNXR28673

107. isotetradecanoyl-phosphatidate cytidylyltransferase, EC 2.7.7.41
   CTP + proton + 1,2-diisotetradecanoyl-sn-glycerol 3-phosphate (12-methyl-tridecanoyl, iso-C14) -> CDP-1,2-diisotetradecanoylglycerol (12-methyl-tridecanoyl, iso-C14) + Diphosphate  (cytosol)
   Genes: WP_000890958.1 or BE32_RS16485 or WP_000922446.1 or BE32_RS24400
   MetaNetX MNXR80503

108. isotetradecanoyl-CDPdiacylglycerolsn-glycerol-3-phosphate 3-phosphatidyltransferase, EC 2.7.8.5
   CDP-1,2-diisotetradecanoylglycerol (12-methyl-tridecanoyl, iso-C14) + Glycerol 3-phosphate -> CMP + proton + Phosphatidylglycerophosphate (12-methyltridecanoyl, iso-C14)  (cytosol)
   Genes: BE32_RS13285 or WP_001160187.1 or BE32_RS16490
   MetaNetX MNXR28718

109. isotetradecanoyl-Phosphatidylglycerophosphate phosphohydrolase, EC 3.1.3.27
   Water + Phosphatidylglycerophosphate (12-methyltridecanoyl, iso-C14) -> Phosphatidylglycerol (12-methyltridecanoyl, iso-C14) + hydrogenphosphate  (cytosol)
   Genes: (WP_000154043.1 or BE32_RS22980) or (BE32_RS17040 or WP_001256538.1)
   MetaNetX MNXR28724

110. isotetradecanoyl-CDPdiacylglycerol-serine O-phosphatidyltransferase, EC 2.7.8.8
   CDP-1,2-diisotetradecanoylglycerol (12-methyl-tridecanoyl, iso-C14) + L-serine -> CMP + proton + Phosphatidylserine (12-methyl-tridecanoyl, iso-C14)  (cytosol)
   Genes: BE32_RS09775
   MetaNetX MNXR28685

111. isotetradecanoyl-phosphatidylserine decarboxylase, EC 4.1.1.65
   proton + Phosphatidylserine (12-methyl-tridecanoyl, iso-C14) -> Carbon dioxide + Phosphatidylethanolamine (12-methyl-tridecanoyl, iso-C14)  (cytosol)
   Genes: BE32_RS01840
   MetaNetX MNXR28691

112. isopentadecanoyl-glycerol-3-phosphate O-acyltransferase, EC 2.3.1.15
   Glycerol 3-phosphate + proton + fa3coa,Iso-C15:0 CoA Isopentadecanoyl-CoA -> 1-isopentadecanoyl-sn-glycerol 3-phosphate (13-methyl-tetradecanoyl, iso-C15) + Coenzyme A  (cytosol)
   Genes: (WP_001272796.1 or BE32_RS02450) or (BE32_RS07505 and BE32_RS18600)
   MetaNetX MNXR28665

113. isopentadecanoyl-1-acylglycerol-3-phosphate O-acyltransferase, EC 2.3.1.51
   1-isopentadecanoyl-sn-glycerol 3-phosphate (13-methyl-tetradecanoyl, iso-C15) + fa3coa,Iso-C15:0 CoA Isopentadecanoyl-CoA -> Coenzyme A + proton + 1,2-diisopentadecanoyl-sn-glycerol 3-phosphate (13-methyl-tetradecanoyl, iso-C15)  (cytosol)
   Genes: BE32_RS07700 or WP_000965712.1 or WP_001412666.1
   MetaNetX MNXR28674

114. isopentadecanoyl-phosphatidate cytidylyltransferase, EC 2.7.7.41
   CTP + proton + 1,2-diisopentadecanoyl-sn-glycerol 3-phosphate (13-methyl-tetradecanoyl, iso-C15) -> CDP-1,2-diisopentadecanoylglycerol (13-methyl-tetradecanoyl, iso-C15) + Diphosphate  (cytosol)
   Genes: BE32_RS16485 or WP_000922446.1 or WP_000890958.1 or BE32_RS24400
   MetaNetX MNXR80504

115. isopentadecanoyl-CDPdiacylglycerolsn-glycerol-3-phosphate 3-phosphatidyltransferase, EC 2.7.8.5
   CDP-1,2-diisopentadecanoylglycerol (13-methyl-tetradecanoyl, iso-C15) + Glycerol 3-phosphate -> CMP + proton + Phosphatidylglycerophosphate (13-methyltetradecanoyl, iso-C15)  (cytosol)
   Genes: WP_001160187.1 or BE32_RS16490 or BE32_RS13285
   MetaNetX MNXR28719

116. isopentadecanoyl-Phosphatidylglycerophosphate phosphohydrolase, EC 3.1.3.27
   Water + Phosphatidylglycerophosphate (13-methyltetradecanoyl, iso-C15) -> Phosphatidylglycerol (13-methyltetradecanoyl, iso-C15) + hydrogenphosphate  (cytosol)
   Genes: (BE32_RS22980 or WP_000154043.1) or (BE32_RS17040 or WP_001256538.1)
   MetaNetX MNXR28725

117. isopentadecanoyl-CDPdiacylglycerol-serine O-phosphatidyltransferase, EC 2.7.8.8
   CDP-1,2-diisopentadecanoylglycerol (13-methyl-tetradecanoyl, iso-C15) + L-serine -> CMP + proton + Phosphatidylserine (13-methyl-tetradecanoyl, iso-C15)  (cytosol)
   Genes: BE32_RS09775
   MetaNetX MNXR28686

118. isopentadecanoyl-phosphatidylserine decarboxylase, EC 4.1.1.65
   proton + Phosphatidylserine (13-methyl-tetradecanoyl, iso-C15) -> Carbon dioxide + Phosphatidylethanolamine (13-methyl-tetradecanoyl, iso-C15)  (cytosol)
   Genes: BE32_RS01840
   MetaNetX MNXR28692

119. isohexadecanoyl-glycerol-3-phosphate O-acyltransferase, EC 2.3.1.15
   Glycerol 3-phosphate + proton + fa6coa,Iso-C16:0 CoA Isohexadecanoyl-CoA -> 1-isohexadecanoyl-sn-glycerol 3-phosphate (14-methyl-pentadecanoyl, iso-C16) + Coenzyme A  (cytosol)
   Genes: (BE32_RS02450 or WP_001272796.1) or (BE32_RS07505 and BE32_RS18600)
   MetaNetX MNXR28667

120. isohexadecanoyl-1-acylglycerol-3-phosphate O-acyltransferase, EC 2.3.1.51
   1-isohexadecanoyl-sn-glycerol 3-phosphate (14-methyl-pentadecanoyl, iso-C16) + fa6coa,Iso-C16:0 CoA Isohexadecanoyl-CoA -> Coenzyme A + proton + 1,2-diisohexadecanoyl-sn-glycerol 3-phosphate (14-methyl-pentadecanoyl, iso-C16)  (cytosol)
   Genes: WP_000965712.1 or BE32_RS07700 or WP_001412666.1
   MetaNetX MNXR28676

121. isohexadecanoyl-phosphatidate cytidylyltransferase, EC 2.7.7.41
   CTP + proton + 1,2-diisohexadecanoyl-sn-glycerol 3-phosphate (14-methyl-pentadecanoyl, iso-C16) -> CDP-1,2-diisohexadecanoylglycerol (14-methyl-pentadecanoyl, iso-C16) + Diphosphate  (cytosol)
   Genes: BE32_RS24400 or WP_000922446.1 or BE32_RS16485 or WP_000890958.1
   MetaNetX MNXR80506

122. isohexadecanoyl-CDPdiacylglycerolsn-glycerol-3-phosphate 3-phosphatidyltransferase, EC 2.7.8.5
   CDP-1,2-diisohexadecanoylglycerol (14-methyl-pentadecanoyl, iso-C16) + Glycerol 3-phosphate -> CMP + proton + Phosphatidylglycerophosphate (14-methylpentadecanoyl, iso-C16)  (cytosol)
   Genes: BE32_RS13285 or BE32_RS16490 or WP_001160187.1
   MetaNetX MNXR28721

123. isohexadecanoyl-Phosphatidylglycerophosphate phosphohydrolase, EC 3.1.3.27
   Water + Phosphatidylglycerophosphate (14-methylpentadecanoyl, iso-C16) -> Phosphatidylglycerol (14-methylpentadecanoyl, iso-C16) + hydrogenphosphate  (cytosol)
   Genes: (WP_000154043.1 or BE32_RS22980) or (WP_001256538.1 or BE32_RS17040)
   MetaNetX MNXR28727

124. isohexadecanoyl-CDPdiacylglycerol-serine O-phosphatidyltransferase, EC 2.7.8.8
   CDP-1,2-diisohexadecanoylglycerol (14-methyl-pentadecanoyl, iso-C16) + L-serine -> CMP + proton + Phosphatidylserine (14-methyl-pentadecanoyl, iso-C16)  (cytosol)
   Genes: BE32_RS09775
   MetaNetX MNXR28688

125. isohexadecanoyl-phosphatidylserine decarboxylase, EC 4.1.1.65
   proton + Phosphatidylserine (14-methyl-pentadecanoyl, iso-C16) -> Carbon dioxide + Phosphatidylethanolamine (14-methyl-pentadecanoyl, iso-C16)  (cytosol)
   Genes: BE32_RS01840
   MetaNetX MNXR28694

126. isoheptadecanoyl-glycerol-3-phosphate O-acyltransferase, EC 2.3.1.15
   Glycerol 3-phosphate + fa11coa, Iso-C17:0 CoA Isoheptadecanoyl-CoA -> 1-isoheptadecanoyl-sn-glycerol 3-phosphate (15-methyl-hexadecanoyl, iso-C17) + Coenzyme A  (cytosol)
   Genes: (BE32_RS02450 or WP_001272796.1) or (BE32_RS07505 and BE32_RS18600)
   MetaNetX MNXR28662

127. isoheptadecanoyl-1-acylglycerol-3-phosphate O-acyltransferase, EC 2.3.1.51
   1-isoheptadecanoyl-sn-glycerol 3-phosphate (15-methyl-hexadecanoyl, iso-C17) + fa11coa, Iso-C17:0 CoA Isoheptadecanoyl-CoA -> Coenzyme A + 1,2-diisoheptadecanoyl-sn-glycerol 3-phosphate (15-methyl-hexadecanoyl, iso-C17)  (cytosol)
   Genes: BE32_RS07700 or WP_000965712.1 or WP_001412666.1
   MetaNetX MNXR28672

128. isoheptadecanoyl-phosphatidate cytidylyltransferase, EC 2.7.7.41
   CTP + proton + 1,2-diisoheptadecanoyl-sn-glycerol 3-phosphate (15-methyl-hexadecanoyl, iso-C17) -> CDP-1,2-diisoheptadecanoylglycerol (15-methyl-hexadecanoyl, iso-C17) + Diphosphate  (cytosol)
   Genes: BE32_RS16485 or WP_000922446.1 or WP_000890958.1 or BE32_RS24400
   MetaNetX MNXR80501

129. isoheptadecanoyl-CDPdiacylglycerolsn-glycerol-3-phosphate 3-phosphatidyltransferase, EC 2.7.8.5
   CDP-1,2-diisoheptadecanoylglycerol (15-methyl-hexadecanoyl, iso-C17) + Glycerol 3-phosphate -> CMP + proton + Phosphatidylglycerophosphate (15-methyl-hexadecanoyl, iso-C17)  (cytosol)
   Genes: BE32_RS13285 or BE32_RS16490 or WP_001160187.1
   MetaNetX MNXR28716

130. isoheptadecanoyl-Phosphatidylglycerophosphate phosphohydrolase, EC 3.1.3.27
   Water + Phosphatidylglycerophosphate (15-methyl-hexadecanoyl, iso-C17) -> Phosphatidylglycerol (15-methyl-hexadecanoyl, iso-C17) + hydrogenphosphate  (cytosol)
   Genes: (BE32_RS22980 or WP_000154043.1) or (WP_001256538.1 or BE32_RS17040)
   MetaNetX MNXR28722

131. isoheptadecanoyl-CDPdiacylglycerol-serine O-phosphatidyltransferase, EC 2.7.8.8
   CDP-1,2-diisoheptadecanoylglycerol (15-methyl-hexadecanoyl, iso-C17) + L-serine -> CMP + proton + Phosphatidylserine (15-methyl-hexadecanoyl, iso-C17)  (cytosol)
   Genes: BE32_RS09775
   MetaNetX MNXR28683

132. isoheptadecanoyl-phosphatidylserine decarboxylase, EC 4.1.1.65
   proton + Phosphatidylserine (15-methyl-hexadecanoyl, iso-C17) -> Carbon dioxide + Phosphatidylethanolamine (15-methyl-hexadecanoyl, iso-C17)  (cytosol)
   Genes: BE32_RS01840
   MetaNetX MNXR28689

133. Glycerol-3-Phosphate Dehydrogenase (NAD), EC 1.1.1.94
   Glycerol 3-phosphate + Nicotinamide adenine dinucleotide <-> Dihydroxyacetone phosphate + proton + Nicotinamide adenine dinucleotide - reduced  (cytosol)
   Genes: BE32_RS04785 or BE32_RS04785
   MetaNetX MNXR2438

134. Alkaline Phosphatase, EC 3.1.3.1
   Dihydroxyacetone phosphate + Water -> glycerone + hydrogenphosphate  (cytosol)
   Genes: (BE32_RS23170 or WP_001301493.1) or (WP_000985542.1 or WP_000114286.1)
   MetaNetX MNXR662

135. Acyl-CoA:glycerone-phosphate O-acyltransferase
   Acyl coenzyme A + Dihydroxyacetone phosphate <-> 1-acylglycerone 3-phosphate(2-) + Coenzyme A + proton  (cytosol)
   Genes: BE32_RS02630 or WP_001122786.1

136. glycerol-3-phosphate dehydrogenase (NADP), EC 1.1.1.94
   Glycerol 3-phosphate + Nicotinamide adenine dinucleotide phosphate -> Dihydroxyacetone phosphate + proton + Nicotinamide adenine dinucleotide phosphate - reduced  (cytosol)
   Genes: BE32_RS04785 or BE32_RS04785
   Rhea 11099; KEGG R00844; MetaNetX MNXR99877

137. glycerol-3-phosphate dehydrogenase (ubiquinone-8), EC 1.1.99.5
   Glycerol 3-phosphate + Ubiquinone-8 -> Dihydroxyacetone phosphate + Ubiquinol-8  (cytosol)
   Genes: WP_000448121.1
   MetaNetX MNXR69074

138. glycerol-3-phosphate dehydrogenase (menaquinone-8), EC 1.1.99.5
   Glycerol 3-phosphate + Menaquinone 8 -> Dihydroxyacetone phosphate + Menaquinol 8  (cytosol)
   Genes: BE32_RS05875 or ((WP_000857257.1 or BE32_RS11430) and (WP_001209872.1 or BE32_RS11425))
   MetaNetX MNXR26706

139. glycerol-3-phosphate dehydrogenase (demethylmenaquinone-8), EC 1.1.99.5
   2-Demethylmenaquinone 8 + Glycerol 3-phosphate -> 2-Demethylmenaquinol 8 + Dihydroxyacetone phosphate  (cytosol)
   Genes: BE32_RS05875 or ((WP_001209872.1 or BE32_RS11425) and (WP_000857257.1 or BE32_RS11430))
   MetaNetX MNXR69075

140. glycerol 3 phosphate dehydrogenase FAD irreversible
   Flavin adenine dinucleotide oxidized + Glycerol 3-phosphate -> Dihydroxyacetone phosphate + Flavin adenine dinucleotide reduced  (cytosol)
   Genes: (BE32_RS11425 or WP_001209872.1) or BE32_RS05875 or (WP_000857257.1 or BE32_RS11430) or WP_000448121.1

141. Glycerol:NADP+ Oxidoreductase, EC 1.1.1.72
   Glycerol + Nicotinamide adenine dinucleotide phosphate <-> D-Glyceraldehyde + proton + Nicotinamide adenine dinucleotide phosphate - reduced  (cytosol)
   Genes: WP_001186359.1

142. Phosphatidylserine syntase (n-C14:0), EC 2.7.8.8
   CDP-1,2-ditetradecanoylglycerol + L-serine -> CMP + proton + phosphatidylserine (ditetradecanoyl, n-C14:0)  (cytosol)
   Genes: BE32_RS09775
   MetaNetX MNXR69813

143. Phosphatidylserine decarboxylase (n-C14:0), EC 4.1.1.65
   proton + phosphatidylserine (ditetradecanoyl, n-C14:0) -> Carbon dioxide + phosphatidylethanolamine (ditetradecanoyl, n-C14:0)  (cytosol)
   Genes: BE32_RS01840
   MetaNetX MNXR69802

144. N-Acyl-L-amino-acid amidohydrolase
   N-Acyl-L-amino acid + Water <-> R total + proton + L-2-Amino acid  (cytosol)
   Genes: WP_001277793.1

145. 2-Lysophosphatidylcholine acylhydrolase
   2 Water + Phosphatidylcholine <-> R total 2 position + R total + sn-Glycero-3-phosphocholine + 2 proton  (cytosol)
   Genes: WP_010917876.1

146. L-2-Lysophosphatidylethanolamine aldehydohydrolase
   2-Acyl-sn-glycero-3-phosphoethanolamine + Water <-> R total + sn-Glycero-3-phosphoethanolamine  (cytosol)
   Genes: WP_010917876.1

147. Glycerophosphodiester phosphodiesterase (Glycerophosphoethanolamine), EC 3.1.4.46
   sn-Glycero-3-phosphoethanolamine + Water -> Ethanolamine + Glycerol 3-phosphate + proton  (cytosol)
   Genes: (WP_000779084.1 or BE32_RS05755 or WP_000073575.1) or BE32_RS11440
   MetaNetX MNXR2803

148. Glycerophosphodiester Phosphodiesterase (Glycerophosphocholine), EC 3.1.4.2, 3.1.4.46
   sn-Glycero-3-phosphocholine + Water -> Choline + Glycerol 3-phosphate + proton  (cytosol)
   Genes: (WP_000779084.1 or WP_000073575.1 or BE32_RS05755) or BE32_RS11440
   Rhea 16064; KEGG R01030; MetaNetX MNXR100410

149. Choline dehydrogenase (NADP)
   Choline + Nicotinamide adenine dinucleotide phosphate <-> betaine aldehyde + proton + Nicotinamide adenine dinucleotide phosphate - reduced  (cytosol)
   Genes: BE32_RS04870 or BE32_RS15305 or BE32_RS16145 or BE32_RS01350 or BE32_RS23435

150. 6-carboxyhexanoate-CoA ligase, EC 6.2.1.14
   ATP + Coenzyme A + Pimelate -> AMP + Pimeloyl-CoA + Diphosphate  (cytosol)
   MetaNetX MNXR1141

151. diacylglycerol kinase (n-C12:0), EC 2.7.1.107
   1,2-Diacyl-sn-glycerol (didodecanoyl, n-C12:0) + ATP -> ADP + proton + 1,2-didodecanoyl-sn-glycerol 3-phosphate  (cytosol)
   Genes: BE32_RS19260 or BE32_RS02445 or WP_000002907.1 or WP_000024297.1
   MetaNetX MNXR94179

152. diacylglycerol kinase (n-C14:0), EC 2.7.1.107
   1,2-Diacyl-sn-glycerol (ditetradecanoyl, n-C14:0) + ATP -> ADP + proton + 1,2-ditetradecanoyl-sn-glycerol 3-phosphate  (cytosol)
   Genes: BE32_RS19260 or BE32_RS02445 or WP_000002907.1 or WP_000024297.1
   MetaNetX MNXR94180

153. diacylglycerol kinase (n-C14:1), EC 2.7.1.107
   1,2-Diacyl-sn-glycerol (ditetradec-7-enoyl, n-C14:1) + ATP -> ADP + proton + 1,2-ditetradec-7-enoyl-sn-glycerol 3-phosphate  (cytosol)
   Genes: WP_000024297.1 or BE32_RS19260 or BE32_RS02445 or WP_000002907.1
   MetaNetX MNXR94181

154. diacylglycerol kinase (n-C16:0), EC 2.7.1.107
   1,2-Diacyl-sn-glycerol (dihexadecanoyl, n-C16:0) + ATP -> ADP + proton + 1,2-dihexadecanoyl-sn-glycerol 3-phosphate  (cytosol)
   Genes: WP_000024297.1 or WP_000002907.1 or BE32_RS19260 or BE32_RS02445
   MetaNetX MNXR82117

155. diacylglycerol kinase (n-C16:1), EC 2.7.1.107
   1,2-Diacyl-sn-glycerol (dihexadec-9-enoyl, n-C16:1) + ATP -> ADP + proton + 1,2-dihexadec-9-enoyl-sn-glycerol 3-phosphate  (cytosol)
   Genes: WP_000002907.1 or BE32_RS02445 or BE32_RS19260 or WP_000024297.1
   MetaNetX MNXR94182

156. diacylglycerol kinase (n-C18:0), EC 2.7.1.107
   1,2-Diacyl-sn-glycerol (dioctadecanoyl, n-C18:0) + ATP -> ADP + proton + 1,2-dioctadecanoyl-sn-glycerol 3-phosphate  (cytosol)
   Genes: WP_000024297.1 or WP_000002907.1 or BE32_RS19260 or BE32_RS02445
   MetaNetX MNXR94183

157. diacylglycerol kinase (n-C18:1), EC 2.7.1.107
   1,2-Diacyl-sn-glycerol (dioctadec-11-enoyl, n-C18:1) + ATP -> ADP + proton + 1,2-dioctadec-11-enoyl-sn-glycerol 3-phosphate  (cytosol)
   Genes: WP_000024297.1 or BE32_RS19260 or BE32_RS02445 or WP_000002907.1
   MetaNetX MNXR94184

158. Ethanolamine-Phosphate Cytidylyltransferase, EC 2.7.7.14
   (2-Aminoethyl)phosphonate + CTP + proton -> CMP-2-aminoethylphosphonate + Diphosphate  (cytosol)
   Genes: BE32_RS21950

159. 2-Acyl-sn-glycero-3-phosphocholine acylhydrolase
   2-Acyl-Sn-Glycero-3-Phosphocholine + Water -> R total + sn-Glycero-3-phosphocholine + proton  (cytosol)
   Genes: WP_010917876.1

160. Phosphatidylcholine:Sterol O-Acyltransferase, EC 2.3.1.43
   cholesterol + Phosphatidylcholine -> lysophosphatidylcholine + cholesterol ester  (cytosol)
   Genes: WP_000118816.1 or BE32_RS21045
   Rhea 21207; KEGG R02114

161. Lysophospholipase
   Water + lysophosphatidylcholine -> R total + sn-Glycero-3-phosphocholine + proton  (cytosol)
   Genes: WP_010917876.1
   MetaNetX MNXR101122

162. Lysolecithin 2,3-acylmutase
   2-Acyl-Sn-Glycero-3-Phosphocholine <-> lysophosphatidylcholine  (cytosol)
   Genes: BE32_RS06935 or WP_000071140.1

163. anteisoheptadecanoyl-Diacylglycerol kinase, EC 2.7.1.107
   1,2-Dianteisoheptadecanoyl-sn-glycerol + ATP -> ADP + proton + 1,2-dianteisoheptadecanoyl-sn-glycerol 3-phosphate (14-methyl-hexadecanoyl, anteiso-C17)  (cytosol)
   Genes: WP_000024297.1 or WP_000002907.1 or BE32_RS02445 or BE32_RS19260
   MetaNetX MNXR28711

164. anteisopentadecanoyl-Diacylglycerol kinase, EC 2.7.1.107
   1,2-Dianteisopentadecanoyl-sn-glycerol + ATP -> ADP + proton + 1,2-dianteisopentadecanoyl-sn-glycerol 3-phosphate (12-methyl-tetradecanoyl, anteiso-C15)  (cytosol)
   Genes: WP_000002907.1 or BE32_RS02445 or BE32_RS19260 or WP_000024297.1
   MetaNetX MNXR28714

165. isoheptadecanoyl-Diacylglycerol kinase, EC 2.7.1.107
   1,2-Diisoheptadecanoyl-sn-glycerol + ATP -> ADP + proton + 1,2-diisoheptadecanoyl-sn-glycerol 3-phosphate (15-methyl-hexadecanoyl, iso-C17)  (cytosol)
   Genes: WP_000002907.1 or BE32_RS02445 or BE32_RS19260 or WP_000024297.1
   MetaNetX MNXR28710

166. isohexadecanoyl-Diacylglycerol kinase, EC 2.7.1.107
   1,2-Diisohexadecanoyl-sn-glycerol + ATP -> ADP + proton + 1,2-diisohexadecanoyl-sn-glycerol 3-phosphate (14-methyl-pentadecanoyl, iso-C16)  (cytosol)
   Genes: BE32_RS02445 or BE32_RS19260 or WP_000002907.1 or WP_000024297.1
   MetaNetX MNXR28715

167. isopentadecanoyl-Diacylglycerol kinase, EC 2.7.1.107
   1,2-Diisopentadecanoyl-sn-glycerol + ATP -> ADP + proton + 1,2-diisopentadecanoyl-sn-glycerol 3-phosphate (13-methyl-tetradecanoyl, iso-C15)  (cytosol)
   Genes: WP_000024297.1 or BE32_RS19260 or BE32_RS02445 or WP_000002907.1
   MetaNetX MNXR28713

168. isotetradecanoyl-Diacylglycerol kinase, EC 2.7.1.107
   1,2-Diisotetradecanoyl-sn-glycerol + ATP -> ADP + proton + 1,2-diisotetradecanoyl-sn-glycerol 3-phosphate (12-methyl-tridecanoyl, iso-C14)  (cytosol)
   Genes: WP_000024297.1 or WP_000002907.1 or BE32_RS19260 or BE32_RS02445
   MetaNetX MNXR28712

169. Lysophospholipase L1 (2-acylglycerophosphoethanolamine, n-C12:0), EC 3.1.1.5
   1-Acyl-sn-glycero-3-phosphoethanolamine (n-C12:0) + Water -> laurate + sn-Glycero-3-phosphoethanolamine + proton  (cytosol)
   Genes: BE32_RS03535 or WP_000487652.1
   MetaNetX MNXR94194

170. Lysophospholipase L1 (2-acylglycerophosphoethanolamine, n-C14:0), EC 3.1.1.5
   1-Acyl-sn-glycero-3-phosphoethanolamine (n-C14:0) + Water -> sn-Glycero-3-phosphoethanolamine + proton + tetradecanoate (n-C14:0)  (cytosol)
   Genes: BE32_RS03535 or WP_000487652.1
   MetaNetX MNXR3277

171. Lysophospholipase L1 (2-acylglycerophosphoethanolamine, n-C14:1), EC 3.1.1.5
   1-Acyl-sn-glycero-3-phosphoethanolamine (n-C14:1) + Water -> sn-Glycero-3-phosphoethanolamine + proton + tetradecenoate (n-C14:1)  (cytosol)
   Genes: WP_000487652.1 or BE32_RS03535
   MetaNetX MNXR94195

172. Lysophospholipase L1 (2-acylglycerophosphoethanolamine, n-C16:0), EC 3.1.1.5
   1-Acyl-sn-glycero-3-phosphoethanolamine (n-C16:0) + Water -> sn-Glycero-3-phosphoethanolamine + proton + Hexadecanoate (n-C16:0)  (cytosol)
   Genes: WP_000487652.1 or BE32_RS03535
   MetaNetX MNXR3279

173. Lysophospholipase L1 (2-acylglycerophosphoethanolamine, n-C16:1), EC 3.1.1.5
   1-Acyl-sn-glycero-3-phosphoethanolamine (n-C16:1) + Water -> sn-Glycero-3-phosphoethanolamine + proton + Hexadecenoate (n-C16:1)  (cytosol)
   Genes: WP_000487652.1 or BE32_RS03535
   MetaNetX MNXR94196

174. Lysophospholipase L1 (2-acylglycerophosphoethanolamine, n-C18:0), EC 3.1.1.5
   1-Acyl-sn-glycero-3-phosphoethanolamine (n-C18:0) + Water -> sn-Glycero-3-phosphoethanolamine + proton + octadecanoate (n-C18:0)  (cytosol)
   Genes: WP_000487652.1 or BE32_RS03535
   MetaNetX MNXR80382

175. Lysophospholipase L1 (2-acylglycerophosphoethanolamine, n-C18:1), EC 3.1.1.5
   1-Acyl-sn-glycero-3-phosphoethanolamine (n-C18:1) + Water -> sn-Glycero-3-phosphoethanolamine + proton + octadecenoate (n-C18:1)  (cytosol)
   Genes: BE32_RS03535 or WP_000487652.1
   MetaNetX MNXR80383

176. Lysophospholipase L1 (2-acylglycerophosphoglycerol, n-C12:0), EC 3.1.1.5
   1-Acyl-sn-glycero-3-phosphoglycerol (n-C12:0) + Water -> laurate + Glycerophosphoglycerol + proton  (cytosol)
   Genes: WP_000487652.1 or BE32_RS03535
   MetaNetX MNXR94197

177. Glycerophosphodiester phosphodiesterase (Glycerophosphoglycerol), EC 3.1.4.46
   Glycerophosphoglycerol + Water -> Glycerol 3-phosphate + Glycerol + proton  (cytosol)
   Genes: (WP_000779084.1 or WP_000073575.1 or BE32_RS05755) or BE32_RS11440
   MetaNetX MNXR69183

178. Lysophospholipase L1 (2-acylglycerophosphoglycerol, n-C14:0), EC 3.1.1.5
   1-Acyl-sn-glycero-3-phosphoglycerol (n-C14:0) + Water -> Glycerophosphoglycerol + proton + tetradecanoate (n-C14:0)  (cytosol)
   Genes: BE32_RS03535 or WP_000487652.1
   MetaNetX MNXR94198

179. Lysophospholipase L1 (2-acylglycerophosphoglycerol, n-C14:1), EC 3.1.1.5
   1-Acyl-sn-glycero-3-phosphoglycerol (n-C14:1) + Water -> Glycerophosphoglycerol + proton + tetradecenoate (n-C14:1)  (cytosol)
   Genes: BE32_RS03535 or WP_000487652.1
   MetaNetX MNXR94199

180. Lysophospholipase L1 (2-acylglycerophosphoglycerol, n-C16:0), EC 3.1.1.5
   1-Acyl-sn-glycero-3-phosphoglycerol (n-C16:0) + Water -> Glycerophosphoglycerol + proton + Hexadecanoate (n-C16:0)  (cytosol)
   Genes: WP_000487652.1 or BE32_RS03535
   MetaNetX MNXR94200

181. Lysophospholipase L1 (2-acylglycerophosphoglycerol, n-C16:1), EC 3.1.1.5
   1-Acyl-sn-glycero-3-phosphoglycerol (n-C16:1) + Water -> Glycerophosphoglycerol + proton + Hexadecenoate (n-C16:1)  (cytosol)
   Genes: BE32_RS03535 or WP_000487652.1
   MetaNetX MNXR94201

182. Lysophospholipase L1 (2-acylglycerophosphoglycerol, n-C18:0), EC 3.1.1.5
   1-Acyl-sn-glycero-3-phosphoglycerol (n-C18:0) + Water -> Glycerophosphoglycerol + proton + octadecanoate (n-C18:0)  (cytosol)
   Genes: BE32_RS03535 or WP_000487652.1
   MetaNetX MNXR94202

183. Lysophospholipase L1 (2-acylglycerophosphoglycerol, n-C18:1), EC 3.1.1.5
   1-Acyl-sn-glycero-3-phosphoglycerol (n-C18:1) + Water -> Glycerophosphoglycerol + proton + octadecenoate (n-C18:1)  (cytosol)
   Genes: BE32_RS03535 or WP_000487652.1
   MetaNetX MNXR69346

184. Lysophospholipase L2 (2-acylglycerophosphotidate, n-C12:0), EC 3.1.1.5
   2-dodecanoyl-sn-glycerol 3-phosphate + Water -> laurate + Glycerol 3-phosphate + 2 proton  (cytosol)
   Genes: WP_000487652.1 or BE32_RS03535
   MetaNetX MNXR69347

185. Lysophospholipase L2 (2-acylglycerophosphotidate, n-C14:0), EC 3.1.1.5
   2-tetradecanoyl-sn-glycerol 3-phosphate + Water -> Glycerol 3-phosphate + 2 proton + tetradecanoate (n-C14:0)  (cytosol)
   Genes: WP_000487652.1 or BE32_RS03535
   MetaNetX MNXR69348

186. Lysophospholipase L2 (2-acylglycerophosphotidate, n-C14:1), EC 3.1.1.5
   2-tetradec-7-enoyl-sn-glycerol 3-phosphate + Water -> Glycerol 3-phosphate + 2 proton + tetradecenoate (n-C14:1)  (cytosol)
   Genes: BE32_RS03535 or WP_000487652.1
   MetaNetX MNXR69349

187. Lysophospholipase L2 (2-acylglycerophosphotidate, n-C16:0), EC 3.1.1.5
   2-hexadecanoyl-sn-glycerol 3-phosphate + Water -> Glycerol 3-phosphate + 2 proton + Hexadecanoate (n-C16:0)  (cytosol)
   Genes: WP_000487652.1 or BE32_RS03535
   MetaNetX MNXR83224

188. Lysophospholipase L2 (2-acylglycerophosphotidate, n-C16:1), EC 3.1.1.5
   2-hexadec-9-enoyl-sn-glycerol 3-phosphate + Water -> Glycerol 3-phosphate + 2 proton + Hexadecenoate (n-C16:1)  (cytosol)
   Genes: WP_000487652.1 or BE32_RS03535
   MetaNetX MNXR80385

189. Lysophospholipase L2 (2-acylglycerophosphotidate, n-C18:0), EC 3.1.1.5
   2-octadecanoyl-sn-glycerol 3-phosphate + Water -> Glycerol 3-phosphate + 2 proton + octadecanoate (n-C18:0)  (cytosol)
   Genes: WP_000487652.1 or BE32_RS03535
   MetaNetX MNXR83225

190. Lysophospholipase L2 (2-acylglycerophosphotidate, n-C18:1), EC 3.1.1.5
   2-octadec-11-enoyl-sn-glycerol 3-phosphate + Water -> Glycerol 3-phosphate + 2 proton + octadecenoate (n-C18:1)  (cytosol)
   Genes: WP_000487652.1 or BE32_RS03535
   MetaNetX MNXR69352

191. Lysophospholipase L2 (2-acylglycerophosphoethanolamine, n-C12:0), EC 3.1.1.5
   2-Acyl-sn-glycero-3-phosphoethanolamine (n-C12:0) + Water -> laurate + sn-Glycero-3-phosphoethanolamine + proton  (cytosol)
   Genes: BE32_RS03535 or WP_000487652.1
   MetaNetX MNXR94217

192. Lysophospholipase L2 (2-acylglycerophosphoethanolamine, n-C14:0), EC 3.1.1.5
   2-Acyl-sn-glycero-3-phosphoethanolamine (n-C14:0) + Water -> sn-Glycero-3-phosphoethanolamine + proton + tetradecanoate (n-C14:0)  (cytosol)
   Genes: BE32_RS03535 or WP_000487652.1
   MetaNetX MNXR3312

193. Lysophospholipase L2 (2-acylglycerophosphoethanolamine, n-C14:1), EC 3.1.1.5
   2-Acyl-sn-glycero-3-phosphoethanolamine (n-C14:1) + Water -> sn-Glycero-3-phosphoethanolamine + proton + tetradecenoate (n-C14:1)  (cytosol)
   Genes: WP_000487652.1 or BE32_RS03535
   MetaNetX MNXR94218

194. Lysophospholipase L2 (2-acylglycerophosphoethanolamine, n-C16:0), EC 3.1.1.5
   2-Acyl-sn-glycero-3-phosphoethanolamine (n-C16:0) + Water -> sn-Glycero-3-phosphoethanolamine + proton + Hexadecanoate (n-C16:0)  (cytosol)
   Genes: BE32_RS03535 or WP_000487652.1
   MetaNetX MNXR69370

195. Lysophospholipase L2 (2-acylglycerophosphoethanolamine, n-C16:1), EC 3.1.1.5
   2-Acyl-sn-glycero-3-phosphoethanolamine (n-C16:1) + Water -> sn-Glycero-3-phosphoethanolamine + proton + Hexadecenoate (n-C16:1)  (cytosol)
   Genes: WP_000487652.1 or BE32_RS03535
   MetaNetX MNXR94219

196. Lysophospholipase L2 (2-acylglycerophosphoethanolamine, n-C18:0), EC 3.1.1.5
   2-Acyl-sn-glycero-3-phosphoethanolamine (n-C18:0) + Water -> sn-Glycero-3-phosphoethanolamine + proton + octadecanoate (n-C18:0)  (cytosol)
   Genes: WP_000487652.1 or BE32_RS03535
   MetaNetX MNXR69371

197. Lysophospholipase L2 (2-acylglycerophosphoethanolamine, n-C18:1), EC 3.1.1.5
   2-Acyl-sn-glycero-3-phosphoethanolamine (n-C18:1) + Water -> sn-Glycero-3-phosphoethanolamine + proton + octadecenoate (n-C18:1)  (cytosol)
   Genes: BE32_RS03535 or WP_000487652.1
   MetaNetX MNXR94220

198. Lysophospholipase L2 (2-acylglycerophosphoglycerol, n-C12:0), EC 3.1.1.5
   2-Acyl-sn-glycero-3-phosphoglycerol (n-C12:0) + Water -> laurate + Glycerophosphoglycerol + proton  (cytosol)
   Genes: BE32_RS03535 or WP_000487652.1
   MetaNetX MNXR94221

199. Lysophospholipase L2 (2-acylglycerophosphoglycerol, n-C14:0), EC 3.1.1.5
   2-Acyl-sn-glycero-3-phosphoglycerol (n-C14:0) + Water -> Glycerophosphoglycerol + proton + tetradecanoate (n-C14:0)  (cytosol)
   Genes: WP_000487652.1 or BE32_RS03535
   MetaNetX MNXR94222

200. Lysophospholipase L2 (2-acylglycerophosphoglycerol, n-C14:1), EC 3.1.1.5
   2-Acyl-sn-glycero-3-phosphoglycerol (n-C14:1) + Water -> Glycerophosphoglycerol + proton + tetradecenoate (n-C14:1)  (cytosol)
   Genes: BE32_RS03535 or WP_000487652.1
   MetaNetX MNXR94223

201. Lysophospholipase L2 (2-acylglycerophosphoglycerol, n-C16:0), EC 3.1.1.5
   2-Acyl-sn-glycero-3-phosphoglycerol (n-C16:0) + Water -> Glycerophosphoglycerol + proton + Hexadecanoate (n-C16:0)  (cytosol)
   Genes: WP_000487652.1 or BE32_RS03535
   MetaNetX MNXR94224

202. Lysophospholipase L2 (2-acylglycerophosphoglycerol, n-C16:1), EC 3.1.1.5
   2-Acyl-sn-glycero-3-phosphoglycerol (n-C16:1) + Water -> Glycerophosphoglycerol + proton + Hexadecenoate (n-C16:1)  (cytosol)
   Genes: BE32_RS03535 or WP_000487652.1
   MetaNetX MNXR94225

203. Lysophospholipase L2 (2-acylglycerophosphoglycerol, n-C18:0), EC 3.1.1.5
   2-Acyl-sn-glycero-3-phosphoglycerol (n-C18:0) + Water -> Glycerophosphoglycerol + proton + octadecanoate (n-C18:0)  (cytosol)
   Genes: WP_000487652.1 or BE32_RS03535
   MetaNetX MNXR94226

204. Lysophospholipase L2 (2-acylglycerophosphoglycerol, n-C18:1), EC 3.1.1.5
   2-Acyl-sn-glycero-3-phosphoglycerol (n-C18:1) + Water -> Glycerophosphoglycerol + proton + octadecenoate (n-C18:1)  (cytosol)
   Genes: BE32_RS03535 or WP_000487652.1
   MetaNetX MNXR94227

205. Serine-phosphoethanolamine ethanolaminephosphohydrolase
   Water + Serine phosphoethanolamine <-> O-phosphonatoethanaminium(1-) + proton + L-serine  (cytosol)
   Genes: BE32_RS07615

206. Phosphoethanolamine Cytidyltransferase, EC 2.7.7.14
   CTP + O-phosphonatoethanaminium(1-) + proton -> CDP-ethanolamine(1-) + Diphosphate  (cytosol)
   Genes: BE32_RS21950
   Rhea 24595; KEGG R02038; MetaNetX MNXR102498

207. Alkyl Acylglycerol Phosphoethanolamine Transferase
   1-alkyl 2-acylglycerol + CDP-ethanolamine(1-) + proton -> 1-alkyl 2-acylglycerol 3-phosphoethanolamine + CMP + Water  (cytosol)
   Genes: WP_000964134.1 or BE32_RS24810

208. S-Adenosyl-L-Methionine:Ethanolamine-Phosphate N-Methyltransferase, EC 2.1.1.103
   S-Adenosyl-L-methionine + O-phosphonatoethanaminium(1-) <-> N-methylethanolaminium phosphate(1-) + S-Adenosyl-L-homocysteine + proton  (cytosol)
   Genes: WP_000138981.1
   KEGG R02037; MetaNetX MNXR105345

209. CTP:N-methylethanolamine-phosphate cytidylyltransferase
   N-methylethanolaminium phosphate(1-) + CTP + proton <-> CDP-N-methylethanolamine + Diphosphate  (cytosol)
   Genes: WP_000246158.1 or BE32_RS09115

Subsystem: Glycerophospholipid metabolism